One subsystem of L_lactis_310 (DriesClose/Validation-PaRMMoSaHN), a genome-scale metabolic model of an organism or community that the file does not name: 11 reactions and 2 genes.

1. D-Ribulose-5-phosphate 3-epimerase, EC 5.1.3.1
   D-Ribulose5-phosphate ⇌ D-Xylulose5-phosphate  (cytosol)
   Genes: MAHDIM_11200
   KEGG R01529; MetaNetX MNXR104083

2. D-Fructose 6-phosphate:D-glyceraldehyde-3-phosphate glycolaldehyde transferase, EC 2.2.1.1
   D-fructose-6-phosphate + Glyceraldehyde3-phosphate ⇌ D-Erythrose4-phosphate + D-Xylulose5-phosphate  (cytosol)
   Genes: MAHDIM_09155
   KEGG R01067; MetaNetX MNXR106812

3. Sedoheptulose-7-phosphate:D-glyceraldehyde-3-phosphate glycolaldehyde transferase, EC 2.2.1.1
   Glyceraldehyde3-phosphate + Sedoheptulose7-phosphate ⇌ ribose-5-phosphate + D-Xylulose5-phosphate  (cytosol)
   Genes: MAHDIM_09155
   MetaNetX MNXR107105

4. sedoheptulose-7-phosphate:D-glyceraldehyde-3-phosphate glycolaldehydetransferase, EC 2.2.1.1
   ribose-5-phosphate + Aminofructose 6-phosphate ⇌ Sedoheptulose7-phosphate + Iminoerythrose 4-phosphate  (cytosol)
   Genes: MAHDIM_09155
   MetaNetX MNXR110376

5. D-Sedoheptulose-7-phosphate:thiamin diphosphate glycolaldehydetransferase, EC 2.2.1.1
   TPP + Sedoheptulose7-phosphate ⇌ ribose-5-phosphate + 2-(1,2-Dihydroxyethyl)-TPP  (cytosol)
   Genes: MAHDIM_09155
   MetaNetX MNXR110600

6. D-xylulose-5-phosphate:thiamin diphosphate glycolaldehydetransferase, EC 2.2.1.1
   TPP + D-Xylulose5-phosphate ⇌ Glyceraldehyde3-phosphate + 2-(1,2-Dihydroxyethyl)-TPP  (cytosol)
   Genes: MAHDIM_09155
   KEGG R06861; MetaNetX MNXR110598

7. Sedoheptulose-7-phosphate:D-glyceraldehyde-3-phosphate glycolaldehyde transferase, EC 2.2.1.1
   Glyceraldehyde3-phosphate + Sedoheptulose7-phosphate ⇌ D-Xylulose5-phosphate + alpha-D-Ribose 5-phosphate  (cytosol)
   Genes: MAHDIM_09155

8. beta-D-Fructose 6-phosphate:D-glyceraldehyde-3-phosphate glycolaldehyde transferase, EC 2.2.1.1
   Glyceraldehyde3-phosphate + 6-O-phosphonato-beta-D-fructofuranose ⇌ D-Erythrose4-phosphate + D-Xylulose5-phosphate  (cytosol)
   Genes: MAHDIM_09155

9. sedoheptulose-7-phosphate:D-glyceraldehyde-3-phosphate glycolaldehydetransferase, EC 2.2.1.1
   Aminofructose 6-phosphate + alpha-D-Ribose 5-phosphate ⇌ Sedoheptulose7-phosphate + Iminoerythrose 4-phosphate  (cytosol)
   Genes: MAHDIM_09155

10. D-Sedoheptulose-7-phosphate:thiamin diphosphate glycolaldehydetransferase, EC 2.2.1.1
   TPP + Sedoheptulose7-phosphate ⇌ 2-(1,2-Dihydroxyethyl)-TPP + alpha-D-Ribose 5-phosphate  (cytosol)
   Genes: MAHDIM_09155

11. Ribulose Phosphate 3 Epimerase, EC 5.1.3.1
   L-ribulose-5-phosphate ⇌ L-Xylulose 5-phosphate  (cytosol)
   Genes: MAHDIM_11200

Subsystem: pentose phosphate pathway (partial)